One subsystem of Model Exported from COBRA Toolbox (emilpaulitz/PCM), a genome-scale metabolic model of an organism or community that the file does not name: 5926 reactions and 125 genes (part 193 of 223).

reaction | equation | compartment | EC | gene rule | PMID
photosystem II | 2 H2O, water [chloroplast] + 4 H+, proton [chloroplast] + 4 Photon [chloroplast] + 2 Plastoquinone-9 [chloroplast] + 0.00847227 prot_G00024 [chloroplast] + 0.00585607 prot_G00137 [chloroplast] + 0.00852701 prot_G00232 [chloroplast] + 0.0043989 prot_G00284 [chloroplast] + 0.00411388 prot_G00503 [chloroplast] + 0.00354605 prot_G00579 [chloroplast] + 0.0105973 prot_G00800 [chloroplast] + 0.00334461 prot_G00816 [chloroplast] + 0.00747528 prot_G01199 [chloroplast] + 0.0033811 prot_G01568 [chloroplast] + 0.0118793 prot_G01575 [chloroplast] + 0.0170967 prot_G01601 [chloroplast] + 0.0266649 prot_G01696 [chloroplast] + 0.0144323 prot_P56761 [chloroplast] + 0.00342562 prot_P56779 [chloroplast] + 0.00150243 prot_P56781 [chloroplast] + 0.0025454 prot_P56782 [chloroplast] + 0.00239724 prot_P56790 [chloroplast] + 0.00163125 prot_P60129 [chloroplast] + 0.00139477 prot_P61839 [chloroplast] + 0.00161446 prot_P62095 [chloroplast] + 0.00152104 prot_P62100 [chloroplast] + 0.00138054 prot_P62109 [chloroplast] + 0.00172321 prot_P62113 [chloroplast] => O2, oxygen [chloroplast] + 4 H+, proton [thylakoidLumen] + 2 Plastoquinol-9 [chloroplast] | several | 1.10.3.9 | ATTanz_1_CG10110 and ATTanz_1_CG10590 and ATTanz_1_CG10940 and ATTanz_1_CG11030 and ATTanz_1_1G15490 and ATTanz_1_1G42390 and ATTanz_1_1G59910 and ATTanz_1_1G70640 and ATTanz_1_2G14190 and ATTanz_1_2G29960 and ATTanz_1_3G30260 and ATTanz_1_3G46540 and ATTanz_1_4G14150 and AtCg00070 and AtCg00080 and AtCg00220 and AtCg00270 and AtCg00300 and AtCg00550 and AtCg00560 and AtCg00570 and AtCg00580 and AtCg00690 and AtCg00700 | -
photosystem II | 2 H2O, water [chloroplast] + 4 H+, proton [chloroplast] + 4 Photon [chloroplast] + 2 Plastoquinone-9 [chloroplast] + 0.00847227 prot_G00024 [chloroplast] + 0.00585607 prot_G00137 [chloroplast] + 0.00852701 prot_G00232 [chloroplast] + 0.0043989 prot_G00284 [chloroplast] + 0.00411388 prot_G00503 [chloroplast] + 0.00354605 prot_G00579 [chloroplast] + 0.0105973 prot_G00800 [chloroplast] + 0.00334461 prot_G00816 [chloroplast] + 0.00747528 prot_G01199 [chloroplast] + 0.0118793 prot_G01575 [chloroplast] + 0.0033811 prot_G01636 [chloroplast] + 0.0170967 prot_G01639 [chloroplast] + 0.0266649 prot_G01696 [chloroplast] + 0.0144323 prot_P56761 [chloroplast] + 0.00342562 prot_P56779 [chloroplast] + 0.00150243 prot_P56781 [chloroplast] + 0.0025454 prot_P56782 [chloroplast] + 0.00239724 prot_P56790 [chloroplast] + 0.00163125 prot_P60129 [chloroplast] + 0.00139477 prot_P61839 [chloroplast] + 0.00161446 prot_P62095 [chloroplast] + 0.00152104 prot_P62100 [chloroplast] + 0.00138054 prot_P62109 [chloroplast] + 0.00172321 prot_P62113 [chloroplast] => O2, oxygen [chloroplast] + 4 H+, proton [thylakoidLumen] + 2 Plastoquinol-9 [chloroplast] | several | 1.10.3.9 | ATTanz_1_CG10110 and ATTanz_1_CG10590 and ATTanz_1_CG10930 and ATTanz_1_CG11040 and ATTanz_1_1G15490 and ATTanz_1_1G42390 and ATTanz_1_1G59910 and ATTanz_1_1G70640 and ATTanz_1_2G14190 and ATTanz_1_2G29960 and ATTanz_1_3G30260 and ATTanz_1_3G46540 and ATTanz_1_4G14150 and AtCg00070 and AtCg00080 and AtCg00220 and AtCg00270 and AtCg00300 and AtCg00550 and AtCg00560 and AtCg00570 and AtCg00580 and AtCg00690 and AtCg00700 | -
photosystem II | 2 H2O, water [chloroplast] + 4 H+, proton [chloroplast] + 4 Photon [chloroplast] + 2 Plastoquinone-9 [chloroplast] + 0.00847227 prot_G00024 [chloroplast] + 0.00585607 prot_G00137 [chloroplast] + 0.00852701 prot_G00232 [chloroplast] + 0.0043989 prot_G00284 [chloroplast] + 0.00411388 prot_G00503 [chloroplast] + 0.00354605 prot_G00579 [chloroplast] + 0.0105973 prot_G00800 [chloroplast] + 0.00334461 prot_G00816 [chloroplast] + 0.00747528 prot_G01199 [chloroplast] + 0.0033811 prot_G01568 [chloroplast] + 0.0266649 prot_G01698 [chloroplast] + 0.0170967 prot_G01717 [chloroplast] + 0.0118793 prot_G01726 [chloroplast] + 0.0144323 prot_P56761 [chloroplast] + 0.00342562 prot_P56779 [chloroplast] + 0.00150243 prot_P56781 [chloroplast] + 0.0025454 prot_P56782 [chloroplast] + 0.00239724 prot_P56790 [chloroplast] + 0.00163125 prot_P60129 [chloroplast] + 0.00139477 prot_P61839 [chloroplast] + 0.00161446 prot_P62095 [chloroplast] + 0.00152104 prot_P62100 [chloroplast] + 0.00138054 prot_P62109 [chloroplast] + 0.00172321 prot_P62113 [chloroplast] => O2, oxygen [chloroplast] + 4 H+, proton [thylakoidLumen] + 2 Plastoquinol-9 [chloroplast] | several | 1.10.3.9 | ATTanz_1_CG10040 and ATTanz_1_CG10540 and ATTanz_1_CG10940 and ATTanz_1_CG11150 and ATTanz_1_1G15490 and ATTanz_1_1G42390 and ATTanz_1_1G59910 and ATTanz_1_1G70640 and ATTanz_1_2G14190 and ATTanz_1_2G29960 and ATTanz_1_3G30260 and ATTanz_1_3G46540 and ATTanz_1_4G14150 and AtCg00070 and AtCg00080 and AtCg00220 and AtCg00270 and AtCg00300 and AtCg00550 and AtCg00560 and AtCg00570 and AtCg00580 and AtCg00690 and AtCg00700 | -
photosystem II | 2 H2O, water [chloroplast] + 4 H+, proton [chloroplast] + 4 Photon [chloroplast] + 2 Plastoquinone-9 [chloroplast] + 0.00847227 prot_G00024 [chloroplast] + 0.00585607 prot_G00137 [chloroplast] + 0.00852701 prot_G00232 [chloroplast] + 0.0043989 prot_G00284 [chloroplast] + 0.00411388 prot_G00503 [chloroplast] + 0.00354605 prot_G00579 [chloroplast] + 0.0105973 prot_G00800 [chloroplast] + 0.00334461 prot_G00816 [chloroplast] + 0.00747528 prot_G01199 [chloroplast] + 0.0170967 prot_G01639 [chloroplast] + 0.0266649 prot_G01698 [chloroplast] + 0.0118793 prot_G01726 [chloroplast] + 0.0033811 prot_G01740 [chloroplast] + 0.0144323 prot_P56761 [chloroplast] + 0.00342562 prot_P56779 [chloroplast] + 0.00150243 prot_P56781 [chloroplast] + 0.0025454 prot_P56782 [chloroplast] + 0.00239724 prot_P56790 [chloroplast] + 0.00163125 prot_P60129 [chloroplast] + 0.00139477 prot_P61839 [chloroplast] + 0.00161446 prot_P62095 [chloroplast] + 0.00152104 prot_P62100 [chloroplast] + 0.00138054 prot_P62109 [chloroplast] + 0.00172321 prot_P62113 [chloroplast] => O2, oxygen [chloroplast] + 4 H+, proton [thylakoidLumen] + 2 Plastoquinol-9 [chloroplast] | several | 1.10.3.9 | ATTanz_1_CG10040 and ATTanz_1_CG10540 and ATTanz_1_CG10930 and ATTanz_1_CG11160 and ATTanz_1_1G15490 and ATTanz_1_1G42390 and ATTanz_1_1G59910 and ATTanz_1_1G70640 and ATTanz_1_2G14190 and ATTanz_1_2G29960 and ATTanz_1_3G30260 and ATTanz_1_3G46540 and ATTanz_1_4G14150 and AtCg00070 and AtCg00080 and AtCg00220 and AtCg00270 and AtCg00300 and AtCg00550 and AtCg00560 and AtCg00570 and AtCg00580 and AtCg00690 and AtCg00700 | -
photosystem II | 2 H2O, water [chloroplast] + 4 H+, proton [chloroplast] + 4 Photon [chloroplast] + 2 Plastoquinone-9 [chloroplast] + 0.00847227 prot_G00024 [chloroplast] + 0.00585607 prot_G00137 [chloroplast] + 0.00852701 prot_G00232 [chloroplast] + 0.0043989 prot_G00284 [chloroplast] + 0.00411388 prot_G00503 [chloroplast] + 0.00354605 prot_G00579 [chloroplast] + 0.0105973 prot_G00800 [chloroplast] + 0.00334461 prot_G00816 [chloroplast] + 0.00747528 prot_G01199 [chloroplast] + 0.0162694 prot_G01576 [chloroplast] + 0.0266649 prot_G01698 [chloroplast] + 0.0118793 prot_G01726 [chloroplast] + 0.0033811 prot_G01765 [chloroplast] + 0.0144323 prot_P56761 [chloroplast] + 0.00342562 prot_P56779 [chloroplast] + 0.00150243 prot_P56781 [chloroplast] + 0.0025454 prot_P56782 [chloroplast] + 0.00239724 prot_P56790 [chloroplast] + 0.00163125 prot_P60129 [chloroplast] + 0.00139477 prot_P61839 [chloroplast] + 0.00161446 prot_P62095 [chloroplast] + 0.00152104 prot_P62100 [chloroplast] + 0.00138054 prot_P62109 [chloroplast] + 0.00172321 prot_P62113 [chloroplast] => O2, oxygen [chloroplast] + 4 H+, proton [thylakoidLumen] + 2 Plastoquinol-9 [chloroplast] | several | 1.10.3.9 | ATTanz_1_CG10040 and ATTanz_1_CG10540 and ATTanz_1_CG10730 and ATTanz_1_CG11360 and ATTanz_1_1G15490 and ATTanz_1_1G42390 and ATTanz_1_1G59910 and ATTanz_1_1G70640 and ATTanz_1_2G14190 and ATTanz_1_2G29960 and ATTanz_1_3G30260 and ATTanz_1_3G46540 and ATTanz_1_4G14150 and AtCg00070 and AtCg00080 and AtCg00220 and AtCg00270 and AtCg00300 and AtCg00550 and AtCg00560 and AtCg00570 and AtCg00580 and AtCg00690 and AtCg00700 | -
photosystem II | 2 H2O, water [chloroplast] + 4 H+, proton [chloroplast] + 4 Photon [chloroplast] + 2 Plastoquinone-9 [chloroplast] + 0.00847227 prot_G00024 [chloroplast] + 0.00585607 prot_G00137 [chloroplast] + 0.00852701 prot_G00232 [chloroplast] + 0.0043989 prot_G00284 [chloroplast] + 0.00411388 prot_G00503 [chloroplast] + 0.00354605 prot_G00579 [chloroplast] + 0.0105973 prot_G00800 [chloroplast] + 0.00334461 prot_G00816 [chloroplast] + 0.00747528 prot_G01199 [chloroplast] + 0.0033811 prot_G01568 [chloroplast] + 0.0106965 prot_G01588 [chloroplast] + 0.0170967 prot_G01639 [chloroplast] + 0.014829 prot_G01779 [chloroplast] + 0.0144323 prot_P56761 [chloroplast] + 0.00342562 prot_P56779 [chloroplast] + 0.00150243 prot_P56781 [chloroplast] + 0.0025454 prot_P56782 [chloroplast] + 0.00239724 prot_P56790 [chloroplast] + 0.00163125 prot_P60129 [chloroplast] + 0.00139477 prot_P61839 [chloroplast] + 0.00161446 prot_P62095 [chloroplast] + 0.00152104 prot_P62100 [chloroplast] + 0.00138054 prot_P62109 [chloroplast] + 0.00172321 prot_P62113 [chloroplast] => O2, oxygen [chloroplast] + 4 H+, proton [thylakoidLumen] + 2 Plastoquinol-9 [chloroplast] | several | 1.10.3.9 | ATTanz_1_CG10360 and ATTanz_1_CG10430 and ATTanz_1_CG10930 and ATTanz_1_CG10940 and ATTanz_1_1G15490 and ATTanz_1_1G42390 and ATTanz_1_1G59910 and ATTanz_1_1G70640 and ATTanz_1_2G14190 and ATTanz_1_2G29960 and ATTanz_1_3G30260 and ATTanz_1_3G46540 and ATTanz_1_4G14150 and AtCg00070 and AtCg00080 and AtCg00220 and AtCg00270 and AtCg00300 and AtCg00550 and AtCg00560 and AtCg00570 and AtCg00580 and AtCg00690 and AtCg00700 | -
photosystem II | 2 H2O, water [chloroplast] + 4 H+, proton [chloroplast] + 4 Photon [chloroplast] + 2 Plastoquinone-9 [chloroplast] + 0.00847227 prot_G00024 [chloroplast] + 0.00585607 prot_G00137 [chloroplast] + 0.00852701 prot_G00232 [chloroplast] + 0.0043989 prot_G00284 [chloroplast] + 0.00411388 prot_G00503 [chloroplast] + 0.00354605 prot_G00579 [chloroplast] + 0.0105973 prot_G00800 [chloroplast] + 0.00334461 prot_G00816 [chloroplast] + 0.00747528 prot_G01199 [chloroplast] + 0.0162694 prot_G01576 [chloroplast] + 0.0118793 prot_G01589 [chloroplast] + 0.0033811 prot_G01636 [chloroplast] + 0.0266649 prot_G01696 [chloroplast] + 0.0144323 prot_P56761 [chloroplast] + 0.00342562 prot_P56779 [chloroplast] + 0.00150243 prot_P56781 [chloroplast] + 0.0025454 prot_P56782 [chloroplast] + 0.00239724 prot_P56790 [chloroplast] + 0.00163125 prot_P60129 [chloroplast] + 0.00139477 prot_P61839 [chloroplast] + 0.00161446 prot_P62095 [chloroplast] + 0.00152104 prot_P62100 [chloroplast] + 0.00138054 prot_P62109 [chloroplast] + 0.00172321 prot_P62113 [chloroplast] => O2, oxygen [chloroplast] + 4 H+, proton [thylakoidLumen] + 2 Plastoquinol-9 [chloroplast] | several | 1.10.3.9 | ATTanz_1_CG10300 and ATTanz_1_CG10590 and ATTanz_1_CG10730 and ATTanz_1_CG11040 and ATTanz_1_1G15490 and ATTanz_1_1G42390 and ATTanz_1_1G59910 and ATTanz_1_1G70640 and ATTanz_1_2G14190 and ATTanz_1_2G29960 and ATTanz_1_3G30260 and ATTanz_1_3G46540 and ATTanz_1_4G14150 and AtCg00070 and AtCg00080 and AtCg00220 and AtCg00270 and AtCg00300 and AtCg00550 and AtCg00560 and AtCg00570 and AtCg00580 and AtCg00690 and AtCg00700 | -
photosystem II | 2 H2O, water [chloroplast] + 4 H+, proton [chloroplast] + 4 Photon [chloroplast] + 2 Plastoquinone-9 [chloroplast] + 0.00847227 prot_G00024 [chloroplast] + 0.00585607 prot_G00137 [chloroplast] + 0.00852701 prot_G00232 [chloroplast] + 0.0043989 prot_G00284 [chloroplast] + 0.00411388 prot_G00503 [chloroplast] + 0.00354605 prot_G00579 [chloroplast] + 0.0105973 prot_G00800 [chloroplast] + 0.00334461 prot_G00816 [chloroplast] + 0.00747528 prot_G01199 [chloroplast] + 0.0033811 prot_G01568 [chloroplast] + 0.0170967 prot_G01601 [chloroplast] + 0.0266649 prot_G01619 [chloroplast] + 0.0118793 prot_G01706 [chloroplast] + 0.0144323 prot_P56761 [chloroplast] + 0.00342562 prot_P56779 [chloroplast] + 0.00150243 prot_P56781 [chloroplast] + 0.0025454 prot_P56782 [chloroplast] + 0.00239724 prot_P56790 [chloroplast] + 0.00163125 prot_P60129 [chloroplast] + 0.00139477 prot_P61839 [chloroplast] + 0.00161446 prot_P62095 [chloroplast] + 0.00152104 prot_P62100 [chloroplast] + 0.00138054 prot_P62109 [chloroplast] + 0.00172321 prot_P62113 [chloroplast] => O2, oxygen [chloroplast] + 4 H+, proton [thylakoidLumen] + 2 Plastoquinol-9 [chloroplast] | several | 1.10.3.9 | ATTanz_1_CG10190 and ATTanz_1_CG10500 and ATTanz_1_CG10940 and ATTanz_1_CG11030 and ATTanz_1_1G15490 and ATTanz_1_1G42390 and ATTanz_1_1G59910 and ATTanz_1_1G70640 and ATTanz_1_2G14190 and ATTanz_1_2G29960 and ATTanz_1_3G30260 and ATTanz_1_3G46540 and ATTanz_1_4G14150 and AtCg00070 and AtCg00080 and AtCg00220 and AtCg00270 and AtCg00300 and AtCg00550 and AtCg00560 and AtCg00570 and AtCg00580 and AtCg00690 and AtCg00700 | -
photosystem II | 2 H2O, water [chloroplast] + 4 H+, proton [chloroplast] + 4 Photon [chloroplast] + 2 Plastoquinone-9 [chloroplast] + 0.00847227 prot_G00024 [chloroplast] + 0.00585607 prot_G00137 [chloroplast] + 0.00852701 prot_G00232 [chloroplast] + 0.0043989 prot_G00284 [chloroplast] + 0.00411388 prot_G00503 [chloroplast] + 0.00354605 prot_G00579 [chloroplast] + 0.0105973 prot_G00800 [chloroplast] + 0.00334461 prot_G00816 [chloroplast] + 0.00747528 prot_G01199 [chloroplast] + 0.0266649 prot_G01619 [chloroplast] + 0.0033811 prot_G01636 [chloroplast] + 0.0170967 prot_G01639 [chloroplast] + 0.0118793 prot_G01706 [chloroplast] + 0.0144323 prot_P56761 [chloroplast] + 0.00342562 prot_P56779 [chloroplast] + 0.00150243 prot_P56781 [chloroplast] + 0.0025454 prot_P56782 [chloroplast] + 0.00239724 prot_P56790 [chloroplast] + 0.00163125 prot_P60129 [chloroplast] + 0.00139477 prot_P61839 [chloroplast] + 0.00161446 prot_P62095 [chloroplast] + 0.00152104 prot_P62100 [chloroplast] + 0.00138054 prot_P62109 [chloroplast] + 0.00172321 prot_P62113 [chloroplast] => O2, oxygen [chloroplast] + 4 H+, proton [thylakoidLumen] + 2 Plastoquinol-9 [chloroplast] | several | 1.10.3.9 | ATTanz_1_CG10190 and ATTanz_1_CG10500 and ATTanz_1_CG10930 and ATTanz_1_CG11040 and ATTanz_1_1G15490 and ATTanz_1_1G42390 and ATTanz_1_1G59910 and ATTanz_1_1G70640 and ATTanz_1_2G14190 and ATTanz_1_2G29960 and ATTanz_1_3G30260 and ATTanz_1_3G46540 and ATTanz_1_4G14150 and AtCg00070 and AtCg00080 and AtCg00220 and AtCg00270 and AtCg00300 and AtCg00550 and AtCg00560 and AtCg00570 and AtCg00580 and AtCg00690 and AtCg00700 | -
photosystem II | 2 H2O, water [chloroplast] + 4 H+, proton [chloroplast] + 4 Photon [chloroplast] + 2 Plastoquinone-9 [chloroplast] + 0.00847227 prot_G00024 [chloroplast] + 0.00585607 prot_G00137 [chloroplast] + 0.00852701 prot_G00232 [chloroplast] + 0.0043989 prot_G00284 [chloroplast] + 0.00411388 prot_G00503 [chloroplast] + 0.00354605 prot_G00579 [chloroplast] + 0.00334461 prot_G00816 [chloroplast] + 0.00721216 prot_G01079 [chloroplast] + 0.0106338 prot_G01365 [chloroplast] + 0.0170967 prot_G01601 [chloroplast] + 0.0033811 prot_G01684 [chloroplast] + 0.0266649 prot_G01698 [chloroplast] + 0.0118793 prot_G01761 [chloroplast] + 0.0144323 prot_P56761 [chloroplast] + 0.00342562 prot_P56779 [chloroplast] + 0.00150243 prot_P56781 [chloroplast] + 0.0025454 prot_P56782 [chloroplast] + 0.00239724 prot_P56790 [chloroplast] + 0.00163125 prot_P60129 [chloroplast] + 0.00139477 prot_P61839 [chloroplast] + 0.00161446 prot_P62095 [chloroplast] + 0.00152104 prot_P62100 [chloroplast] + 0.00138054 prot_P62109 [chloroplast] + 0.00172321 prot_P62113 [chloroplast] => O2, oxygen [chloroplast] + 4 H+, proton [thylakoidLumen] + 2 Plastoquinol-9 [chloroplast] | several | 1.10.3.9 | ATTanz_1_CG10540 and ATTanz_1_CG11030 and ATTanz_1_CG11570 and ATTanz_1_CG12230 and ATTanz_1_1G15490 and ATTanz_1_1G42390 and ATTanz_1_1G59910 and ATTanz_1_1G70640 and ATTanz_1_2G14190 and ATTanz_1_2G29960 and ATTanz_1_3G30260 and ATTanz_1_4G28350 and ATTanz_1_5G66040 and AtCg00070 and AtCg00080 and AtCg00220 and AtCg00270 and AtCg00300 and AtCg00550 and AtCg00560 and AtCg00570 and AtCg00580 and AtCg00690 and AtCg00700 | -
photosystem II | 2 H2O, water [chloroplast] + 4 H+, proton [chloroplast] + 4 Photon [chloroplast] + 2 Plastoquinone-9 [chloroplast] + 0.00847227 prot_G00024 [chloroplast] + 0.00585607 prot_G00137 [chloroplast] + 0.00852701 prot_G00232 [chloroplast] + 0.0043989 prot_G00284 [chloroplast] + 0.00411388 prot_G00503 [chloroplast] + 0.00354605 prot_G00579 [chloroplast] + 0.00334461 prot_G00816 [chloroplast] + 0.00721216 prot_G01079 [chloroplast] + 0.0106338 prot_G01365 [chloroplast] + 0.0118793 prot_G01575 [chloroplast] + 0.0266649 prot_G01619 [chloroplast] + 0.0033811 prot_G01765 [chloroplast] + 0.0167511 prot_G01767 [chloroplast] + 0.0144323 prot_P56761 [chloroplast] + 0.00342562 prot_P56779 [chloroplast] + 0.00150243 prot_P56781 [chloroplast] + 0.0025454 prot_P56782 [chloroplast] + 0.00239724 prot_P56790 [chloroplast] + 0.00163125 prot_P60129 [chloroplast] + 0.00139477 prot_P61839 [chloroplast] + 0.00161446 prot_P62095 [chloroplast] + 0.00152104 prot_P62100 [chloroplast] + 0.00138054 prot_P62109 [chloroplast] + 0.00172321 prot_P62113 [chloroplast] => O2, oxygen [chloroplast] + 4 H+, proton [thylakoidLumen] + 2 Plastoquinol-9 [chloroplast] | several | 1.10.3.9 | ATTanz_1_CG10110 and ATTanz_1_CG10500 and ATTanz_1_CG11350 and ATTanz_1_CG11360 and ATTanz_1_1G15490 and ATTanz_1_1G42390 and ATTanz_1_1G59910 and ATTanz_1_1G70640 and ATTanz_1_2G14190 and ATTanz_1_2G29960 and ATTanz_1_3G30260 and ATTanz_1_4G28350 and ATTanz_1_5G66040 and AtCg00070 and AtCg00080 and AtCg00220 and AtCg00270 and AtCg00300 and AtCg00550 and AtCg00560 and AtCg00570 and AtCg00580 and AtCg00690 and AtCg00700 | -
photosystem II | 2 H2O, water [chloroplast] + 4 H+, proton [chloroplast] + 4 Photon [chloroplast] + 2 Plastoquinone-9 [chloroplast] + 0.00847227 prot_G00024 [chloroplast] + 0.00585607 prot_G00137 [chloroplast] + 0.00852701 prot_G00232 [chloroplast] + 0.0043989 prot_G00284 [chloroplast] + 0.00411388 prot_G00503 [chloroplast] + 0.00354605 prot_G00579 [chloroplast] + 0.0105973 prot_G00800 [chloroplast] + 0.00334461 prot_G00816 [chloroplast] + 0.00747528 prot_G01199 [chloroplast] + 0.0033811 prot_G01636 [chloroplast] + 0.0170967 prot_G01717 [chloroplast] + 0.0118793 prot_G01726 [chloroplast] + 0.014829 prot_G01779 [chloroplast] + 0.0144323 prot_P56761 [chloroplast] + 0.00342562 prot_P56779 [chloroplast] + 0.00150243 prot_P56781 [chloroplast] + 0.0025454 prot_P56782 [chloroplast] + 0.00239724 prot_P56790 [chloroplast] + 0.00163125 prot_P60129 [chloroplast] + 0.00139477 prot_P61839 [chloroplast] + 0.00161446 prot_P62095 [chloroplast] + 0.00152104 prot_P62100 [chloroplast] + 0.00138054 prot_P62109 [chloroplast] + 0.00172321 prot_P62113 [chloroplast] => O2, oxygen [chloroplast] + 4 H+, proton [thylakoidLumen] + 2 Plastoquinol-9 [chloroplast] | several | 1.10.3.9 | ATTanz_1_CG10040 and ATTanz_1_CG10430 and ATTanz_1_CG11040 and ATTanz_1_CG11150 and ATTanz_1_1G15490 and ATTanz_1_1G42390 and ATTanz_1_1G59910 and ATTanz_1_1G70640 and ATTanz_1_2G14190 and ATTanz_1_2G29960 and ATTanz_1_3G30260 and ATTanz_1_3G46540 and ATTanz_1_4G14150 and AtCg00070 and AtCg00080 and AtCg00220 and AtCg00270 and AtCg00300 and AtCg00550 and AtCg00560 and AtCg00570 and AtCg00580 and AtCg00690 and AtCg00700 | -
photosystem II | 2 H2O, water [chloroplast] + 4 H+, proton [chloroplast] + 4 Photon [chloroplast] + 2 Plastoquinone-9 [chloroplast] + 0.00847227 prot_G00024 [chloroplast] + 0.00585607 prot_G00137 [chloroplast] + 0.00852701 prot_G00232 [chloroplast] + 0.0043989 prot_G00284 [chloroplast] + 0.00411388 prot_G00503 [chloroplast] + 0.00354605 prot_G00579 [chloroplast] + 0.0105973 prot_G00800 [chloroplast] + 0.00334461 prot_G00816 [chloroplast] + 0.00747528 prot_G01199 [chloroplast] + 0.0170967 prot_G01601 [chloroplast] + 0.0118793 prot_G01726 [chloroplast] + 0.0033811 prot_G01740 [chloroplast] + 0.014829 prot_G01779 [chloroplast] + 0.0144323 prot_P56761 [chloroplast] + 0.00342562 prot_P56779 [chloroplast] + 0.00150243 prot_P56781 [chloroplast] + 0.0025454 prot_P56782 [chloroplast] + 0.00239724 prot_P56790 [chloroplast] + 0.00163125 prot_P60129 [chloroplast] + 0.00139477 prot_P61839 [chloroplast] + 0.00161446 prot_P62095 [chloroplast] + 0.00152104 prot_P62100 [chloroplast] + 0.00138054 prot_P62109 [chloroplast] + 0.00172321 prot_P62113 [chloroplast] => O2, oxygen [chloroplast] + 4 H+, proton [thylakoidLumen] + 2 Plastoquinol-9 [chloroplast] | several | 1.10.3.9 | ATTanz_1_CG10040 and ATTanz_1_CG10430 and ATTanz_1_CG11030 and ATTanz_1_CG11160 and ATTanz_1_1G15490 and ATTanz_1_1G42390 and ATTanz_1_1G59910 and ATTanz_1_1G70640 and ATTanz_1_2G14190 and ATTanz_1_2G29960 and ATTanz_1_3G30260 and ATTanz_1_3G46540 and ATTanz_1_4G14150 and AtCg00070 and AtCg00080 and AtCg00220 and AtCg00270 and AtCg00300 and AtCg00550 and AtCg00560 and AtCg00570 and AtCg00580 and AtCg00690 and AtCg00700 | -
photosystem II | 2 H2O, water [chloroplast] + 4 H+, proton [chloroplast] + 4 Photon [chloroplast] + 2 Plastoquinone-9 [chloroplast] + 0.00847227 prot_G00024 [chloroplast] + 0.00585607 prot_G00137 [chloroplast] + 0.00852701 prot_G00232 [chloroplast] + 0.0043989 prot_G00284 [chloroplast] + 0.00411388 prot_G00503 [chloroplast] + 0.00354605 prot_G00579 [chloroplast] + 0.0105973 prot_G00800 [chloroplast] + 0.00334461 prot_G00816 [chloroplast] + 0.00747528 prot_G01199 [chloroplast] + 0.0033811 prot_G01568 [chloroplast] + 0.0170967 prot_G01673 [chloroplast] + 0.0118793 prot_G01726 [chloroplast] + 0.014829 prot_G01779 [chloroplast] + 0.0144323 prot_P56761 [chloroplast] + 0.00342562 prot_P56779 [chloroplast] + 0.00150243 prot_P56781 [chloroplast] + 0.0025454 prot_P56782 [chloroplast] + 0.00239724 prot_P56790 [chloroplast] + 0.00163125 prot_P60129 [chloroplast] + 0.00139477 prot_P61839 [chloroplast] + 0.00161446 prot_P62095 [chloroplast] + 0.00152104 prot_P62100 [chloroplast] + 0.00138054 prot_P62109 [chloroplast] + 0.00172321 prot_P62113 [chloroplast] => O2, oxygen [chloroplast] + 4 H+, proton [thylakoidLumen] + 2 Plastoquinol-9 [chloroplast] | several | 1.10.3.9 | ATTanz_1_CG10040 and ATTanz_1_CG10430 and ATTanz_1_CG10940 and ATTanz_1_CG11250 and ATTanz_1_1G15490 and ATTanz_1_1G42390 and ATTanz_1_1G59910 and ATTanz_1_1G70640 and ATTanz_1_2G14190 and ATTanz_1_2G29960 and ATTanz_1_3G30260 and ATTanz_1_3G46540 and ATTanz_1_4G14150 and AtCg00070 and AtCg00080 and AtCg00220 and AtCg00270 and AtCg00300 and AtCg00550 and AtCg00560 and AtCg00570 and AtCg00580 and AtCg00690 and AtCg00700 | -
photosystem II | 2 H2O, water [chloroplast] + 4 H+, proton [chloroplast] + 4 Photon [chloroplast] + 2 Plastoquinone-9 [chloroplast] + 0.00847227 prot_G00024 [chloroplast] + 0.00585607 prot_G00137 [chloroplast] + 0.00852701 prot_G00232 [chloroplast] + 0.0043989 prot_G00284 [chloroplast] + 0.00411388 prot_G00503 [chloroplast] + 0.00354605 prot_G00579 [chloroplast] + 0.0105973 prot_G00800 [chloroplast] + 0.00334461 prot_G00816 [chloroplast] + 0.00747528 prot_G01199 [chloroplast] + 0.0170967 prot_G01639 [chloroplast] + 0.0033811 prot_G01664 [chloroplast] + 0.0118793 prot_G01726 [chloroplast] + 0.014829 prot_G01779 [chloroplast] + 0.0144323 prot_P56761 [chloroplast] + 0.00342562 prot_P56779 [chloroplast] + 0.00150243 prot_P56781 [chloroplast] + 0.0025454 prot_P56782 [chloroplast] + 0.00239724 prot_P56790 [chloroplast] + 0.00163125 prot_P60129 [chloroplast] + 0.00139477 prot_P61839 [chloroplast] + 0.00161446 prot_P62095 [chloroplast] + 0.00152104 prot_P62100 [chloroplast] + 0.00138054 prot_P62109 [chloroplast] + 0.00172321 prot_P62113 [chloroplast] => O2, oxygen [chloroplast] + 4 H+, proton [thylakoidLumen] + 2 Plastoquinol-9 [chloroplast] | several | 1.10.3.9 | ATTanz_1_CG10040 and ATTanz_1_CG10430 and ATTanz_1_CG10930 and ATTanz_1_CG11260 and ATTanz_1_1G15490 and ATTanz_1_1G42390 and ATTanz_1_1G59910 and ATTanz_1_1G70640 and ATTanz_1_2G14190 and ATTanz_1_2G29960 and ATTanz_1_3G30260 and ATTanz_1_3G46540 and ATTanz_1_4G14150 and AtCg00070 and AtCg00080 and AtCg00220 and AtCg00270 and AtCg00300 and AtCg00550 and AtCg00560 and AtCg00570 and AtCg00580 and AtCg00690 and AtCg00700 | -
photosystem II | 2 H2O, water [chloroplast] + 4 H+, proton [chloroplast] + 4 Photon [chloroplast] + 2 Plastoquinone-9 [chloroplast] + 0.00847227 prot_G00024 [chloroplast] + 0.00585607 prot_G00137 [chloroplast] + 0.00852701 prot_G00232 [chloroplast] + 0.0043989 prot_G00284 [chloroplast] + 0.00411388 prot_G00503 [chloroplast] + 0.00354605 prot_G00579 [chloroplast] + 0.0105973 prot_G00800 [chloroplast] + 0.00334461 prot_G00816 [chloroplast] + 0.00747528 prot_G01199 [chloroplast] + 0.0162694 prot_G01576 [chloroplast] + 0.0033811 prot_G01722 [chloroplast] + 0.0118793 prot_G01726 [chloroplast] + 0.014829 prot_G01779 [chloroplast] + 0.0144323 prot_P56761 [chloroplast] + 0.00342562 prot_P56779 [chloroplast] + 0.00150243 prot_P56781 [chloroplast] + 0.0025454 prot_P56782 [chloroplast] + 0.00239724 prot_P56790 [chloroplast] + 0.00163125 prot_P60129 [chloroplast] + 0.00139477 prot_P61839 [chloroplast] + 0.00161446 prot_P62095 [chloroplast] + 0.00152104 prot_P62100 [chloroplast] + 0.00138054 prot_P62109 [chloroplast] + 0.00172321 prot_P62113 [chloroplast] => O2, oxygen [chloroplast] + 4 H+, proton [thylakoidLumen] + 2 Plastoquinol-9 [chloroplast] | several | 1.10.3.9 | ATTanz_1_CG10040 and ATTanz_1_CG10430 and ATTanz_1_CG10730 and ATTanz_1_CG11460 and ATTanz_1_1G15490 and ATTanz_1_1G42390 and ATTanz_1_1G59910 and ATTanz_1_1G70640 and ATTanz_1_2G14190 and ATTanz_1_2G29960 and ATTanz_1_3G30260 and ATTanz_1_3G46540 and ATTanz_1_4G14150 and AtCg00070 and AtCg00080 and AtCg00220 and AtCg00270 and AtCg00300 and AtCg00550 and AtCg00560 and AtCg00570 and AtCg00580 and AtCg00690 and AtCg00700 | -
photosystem II | 2 H2O, water [chloroplast] + 4 H+, proton [chloroplast] + 4 Photon [chloroplast] + 2 Plastoquinone-9 [chloroplast] + 0.00847227 prot_G00024 [chloroplast] + 0.00585607 prot_G00137 [chloroplast] + 0.00852701 prot_G00232 [chloroplast] + 0.0043989 prot_G00284 [chloroplast] + 0.00411388 prot_G00503 [chloroplast] + 0.00354605 prot_G00579 [chloroplast] + 0.0105973 prot_G00800 [chloroplast] + 0.00334461 prot_G00816 [chloroplast] + 0.00747528 prot_G01199 [chloroplast] + 0.0033811 prot_G01568 [chloroplast] + 0.0170967 prot_G01639 [chloroplast] + 0.0266649 prot_G01696 [chloroplast] + 0.0118793 prot_G01706 [chloroplast] + 0.0144323 prot_P56761 [chloroplast] + 0.00342562 prot_P56779 [chloroplast] + 0.00150243 prot_P56781 [chloroplast] + 0.0025454 prot_P56782 [chloroplast] + 0.00239724 prot_P56790 [chloroplast] + 0.00163125 prot_P60129 [chloroplast] + 0.00139477 prot_P61839 [chloroplast] + 0.00161446 prot_P62095 [chloroplast] + 0.00152104 prot_P62100 [chloroplast] + 0.00138054 prot_P62109 [chloroplast] + 0.00172321 prot_P62113 [chloroplast] => O2, oxygen [chloroplast] + 4 H+, proton [thylakoidLumen] + 2 Plastoquinol-9 [chloroplast] | several | 1.10.3.9 | ATTanz_1_CG10190 and ATTanz_1_CG10590 and ATTanz_1_CG10930 and ATTanz_1_CG10940 and ATTanz_1_1G15490 and ATTanz_1_1G42390 and ATTanz_1_1G59910 and ATTanz_1_1G70640 and ATTanz_1_2G14190 and ATTanz_1_2G29960 and ATTanz_1_3G30260 and ATTanz_1_3G46540 and ATTanz_1_4G14150 and AtCg00070 and AtCg00080 and AtCg00220 and AtCg00270 and AtCg00300 and AtCg00550 and AtCg00560 and AtCg00570 and AtCg00580 and AtCg00690 and AtCg00700 | -
photosystem II | 2 H2O, water [chloroplast] + 4 H+, proton [chloroplast] + 4 Photon [chloroplast] + 2 Plastoquinone-9 [chloroplast] + 0.00847227 prot_G00024 [chloroplast] + 0.00585607 prot_G00137 [chloroplast] + 0.00852701 prot_G00232 [chloroplast] + 0.0043989 prot_G00284 [chloroplast] + 0.00411388 prot_G00503 [chloroplast] + 0.00354605 prot_G00579 [chloroplast] + 0.0105973 prot_G00800 [chloroplast] + 0.00334461 prot_G00816 [chloroplast] + 0.00747528 prot_G01199 [chloroplast] + 0.0170967 prot_G01601 [chloroplast] + 0.0033811 prot_G01636 [chloroplast] + 0.0266649 prot_G01698 [chloroplast] + 0.0118793 prot_G01726 [chloroplast] + 0.0144323 prot_P56761 [chloroplast] + 0.00342562 prot_P56779 [chloroplast] + 0.00150243 prot_P56781 [chloroplast] + 0.0025454 prot_P56782 [chloroplast] + 0.00239724 prot_P56790 [chloroplast] + 0.00163125 prot_P60129 [chloroplast] + 0.00139477 prot_P61839 [chloroplast] + 0.00161446 prot_P62095 [chloroplast] + 0.00152104 prot_P62100 [chloroplast] + 0.00138054 prot_P62109 [chloroplast] + 0.00172321 prot_P62113 [chloroplast] => O2, oxygen [chloroplast] + 4 H+, proton [thylakoidLumen] + 2 Plastoquinol-9 [chloroplast] | several | 1.10.3.9 | ATTanz_1_CG10040 and ATTanz_1_CG10540 and ATTanz_1_CG11030 and ATTanz_1_CG11040 and ATTanz_1_1G15490 and ATTanz_1_1G42390 and ATTanz_1_1G59910 and ATTanz_1_1G70640 and ATTanz_1_2G14190 and ATTanz_1_2G29960 and ATTanz_1_3G30260 and ATTanz_1_3G46540 and ATTanz_1_4G14150 and AtCg00070 and AtCg00080 and AtCg00220 and AtCg00270 and AtCg00300 and AtCg00550 and AtCg00560 and AtCg00570 and AtCg00580 and AtCg00690 and AtCg00700 | -
photosystem II | 2 H2O, water [chloroplast] + 4 H+, proton [chloroplast] + 4 Photon [chloroplast] + 2 Plastoquinone-9 [chloroplast] + 0.00847227 prot_G00024 [chloroplast] + 0.00585607 prot_G00137 [chloroplast] + 0.00852701 prot_G00232 [chloroplast] + 0.0043989 prot_G00284 [chloroplast] + 0.00411388 prot_G00503 [chloroplast] + 0.00354605 prot_G00579 [chloroplast] + 0.0105973 prot_G00800 [chloroplast] + 0.00334461 prot_G00816 [chloroplast] + 0.00747528 prot_G01199 [chloroplast] + 0.0118793 prot_G01575 [chloroplast] + 0.0162694 prot_G01576 [chloroplast] + 0.0033811 prot_G01664 [chloroplast] + 0.0266649 prot_G01698 [chloroplast] + 0.0144323 prot_P56761 [chloroplast] + 0.00342562 prot_P56779 [chloroplast] + 0.00150243 prot_P56781 [chloroplast] + 0.0025454 prot_P56782 [chloroplast] + 0.00239724 prot_P56790 [chloroplast] + 0.00163125 prot_P60129 [chloroplast] + 0.00139477 prot_P61839 [chloroplast] + 0.00161446 prot_P62095 [chloroplast] + 0.00152104 prot_P62100 [chloroplast] + 0.00138054 prot_P62109 [chloroplast] + 0.00172321 prot_P62113 [chloroplast] => O2, oxygen [chloroplast] + 4 H+, proton [thylakoidLumen] + 2 Plastoquinol-9 [chloroplast] | several | 1.10.3.9 | ATTanz_1_CG10110 and ATTanz_1_CG10540 and ATTanz_1_CG10730 and ATTanz_1_CG11260 and ATTanz_1_1G15490 and ATTanz_1_1G42390 and ATTanz_1_1G59910 and ATTanz_1_1G70640 and ATTanz_1_2G14190 and ATTanz_1_2G29960 and ATTanz_1_3G30260 and ATTanz_1_3G46540 and ATTanz_1_4G14150 and AtCg00070 and AtCg00080 and AtCg00220 and AtCg00270 and AtCg00300 and AtCg00550 and AtCg00560 and AtCg00570 and AtCg00580 and AtCg00690 and AtCg00700 | -
photosystem II | 2 H2O, water [chloroplast] + 4 H+, proton [chloroplast] + 4 Photon [chloroplast] + 2 Plastoquinone-9 [chloroplast] + 0.00847227 prot_G00024 [chloroplast] + 0.00585607 prot_G00137 [chloroplast] + 0.00852701 prot_G00232 [chloroplast] + 0.0043989 prot_G00284 [chloroplast] + 0.00411388 prot_G00503 [chloroplast] + 0.00354605 prot_G00579 [chloroplast] + 0.0105973 prot_G00800 [chloroplast] + 0.00334461 prot_G00816 [chloroplast] + 0.00747528 prot_G01199 [chloroplast] + 0.0162694 prot_G01576 [chloroplast] + 0.0106965 prot_G01588 [chloroplast] + 0.0266649 prot_G01619 [chloroplast] + 0.0033811 prot_G01636 [chloroplast] + 0.0144323 prot_P56761 [chloroplast] + 0.00342562 prot_P56779 [chloroplast] + 0.00150243 prot_P56781 [chloroplast] + 0.0025454 prot_P56782 [chloroplast] + 0.00239724 prot_P56790 [chloroplast] + 0.00163125 prot_P60129 [chloroplast] + 0.00139477 prot_P61839 [chloroplast] + 0.00161446 prot_P62095 [chloroplast] + 0.00152104 prot_P62100 [chloroplast] + 0.00138054 prot_P62109 [chloroplast] + 0.00172321 prot_P62113 [chloroplast] => O2, oxygen [chloroplast] + 4 H+, proton [thylakoidLumen] + 2 Plastoquinol-9 [chloroplast] | several | 1.10.3.9 | ATTanz_1_CG10360 and ATTanz_1_CG10500 and ATTanz_1_CG10730 and ATTanz_1_CG11040 and ATTanz_1_1G15490 and ATTanz_1_1G42390 and ATTanz_1_1G59910 and ATTanz_1_1G70640 and ATTanz_1_2G14190 and ATTanz_1_2G29960 and ATTanz_1_3G30260 and ATTanz_1_3G46540 and ATTanz_1_4G14150 and AtCg00070 and AtCg00080 and AtCg00220 and AtCg00270 and AtCg00300 and AtCg00550 and AtCg00560 and AtCg00570 and AtCg00580 and AtCg00690 and AtCg00700 | -
photosystem II | 2 H2O, water [chloroplast] + 4 H+, proton [chloroplast] + 4 Photon [chloroplast] + 2 Plastoquinone-9 [chloroplast] + 0.00847227 prot_G00024 [chloroplast] + 0.00585607 prot_G00137 [chloroplast] + 0.00852701 prot_G00232 [chloroplast] + 0.0043989 prot_G00284 [chloroplast] + 0.00411388 prot_G00503 [chloroplast] + 0.00354605 prot_G00579 [chloroplast] + 0.0105973 prot_G00800 [chloroplast] + 0.00334461 prot_G00816 [chloroplast] + 0.00747528 prot_G01199 [chloroplast] + 0.0033811 prot_G01568 [chloroplast] + 0.0118793 prot_G01575 [chloroplast] + 0.0170967 prot_G01717 [chloroplast] + 0.014829 prot_G01779 [chloroplast] + 0.0144323 prot_P56761 [chloroplast] + 0.00342562 prot_P56779 [chloroplast] + 0.00150243 prot_P56781 [chloroplast] + 0.0025454 prot_P56782 [chloroplast] + 0.00239724 prot_P56790 [chloroplast] + 0.00163125 prot_P60129 [chloroplast] + 0.00139477 prot_P61839 [chloroplast] + 0.00161446 prot_P62095 [chloroplast] + 0.00152104 prot_P62100 [chloroplast] + 0.00138054 prot_P62109 [chloroplast] + 0.00172321 prot_P62113 [chloroplast] => O2, oxygen [chloroplast] + 4 H+, proton [thylakoidLumen] + 2 Plastoquinol-9 [chloroplast] | several | 1.10.3.9 | ATTanz_1_CG10110 and ATTanz_1_CG10430 and ATTanz_1_CG10940 and ATTanz_1_CG11150 and ATTanz_1_1G15490 and ATTanz_1_1G42390 and ATTanz_1_1G59910 and ATTanz_1_1G70640 and ATTanz_1_2G14190 and ATTanz_1_2G29960 and ATTanz_1_3G30260 and ATTanz_1_3G46540 and ATTanz_1_4G14150 and AtCg00070 and AtCg00080 and AtCg00220 and AtCg00270 and AtCg00300 and AtCg00550 and AtCg00560 and AtCg00570 and AtCg00580 and AtCg00690 and AtCg00700 | -
photosystem II | 2 H2O, water [chloroplast] + 4 H+, proton [chloroplast] + 4 Photon [chloroplast] + 2 Plastoquinone-9 [chloroplast] + 0.00847227 prot_G00024 [chloroplast] + 0.00585607 prot_G00137 [chloroplast] + 0.00852701 prot_G00232 [chloroplast] + 0.0043989 prot_G00284 [chloroplast] + 0.00411388 prot_G00503 [chloroplast] + 0.00354605 prot_G00579 [chloroplast] + 0.00334461 prot_G00816 [chloroplast] + 0.00721216 prot_G01079 [chloroplast] + 0.0106338 prot_G01365 [chloroplast] + 0.0118793 prot_G01575 [chloroplast] + 0.0266649 prot_G01619 [chloroplast] + 0.0033811 prot_G01664 [chloroplast] + 0.0170967 prot_G01731 [chloroplast] + 0.0144323 prot_P56761 [chloroplast] + 0.00342562 prot_P56779 [chloroplast] + 0.00150243 prot_P56781 [chloroplast] + 0.0025454 prot_P56782 [chloroplast] + 0.00239724 prot_P56790 [chloroplast] + 0.00163125 prot_P60129 [chloroplast] + 0.00139477 prot_P61839 [chloroplast] + 0.00161446 prot_P62095 [chloroplast] + 0.00152104 prot_P62100 [chloroplast] + 0.00138054 prot_P62109 [chloroplast] + 0.00172321 prot_P62113 [chloroplast] => O2, oxygen [chloroplast] + 4 H+, proton [thylakoidLumen] + 2 Plastoquinol-9 [chloroplast] | several | 1.10.3.9 | ATTanz_1_CG10110 and ATTanz_1_CG10500 and ATTanz_1_CG11260 and ATTanz_1_CG11450 and ATTanz_1_1G15490 and ATTanz_1_1G42390 and ATTanz_1_1G59910 and ATTanz_1_1G70640 and ATTanz_1_2G14190 and ATTanz_1_2G29960 and ATTanz_1_3G30260 and ATTanz_1_4G28350 and ATTanz_1_5G66040 and AtCg00070 and AtCg00080 and AtCg00220 and AtCg00270 and AtCg00300 and AtCg00550 and AtCg00560 and AtCg00570 and AtCg00580 and AtCg00690 and AtCg00700 | -
photosystem II | 2 H2O, water [chloroplast] + 4 H+, proton [chloroplast] + 4 Photon [chloroplast] + 2 Plastoquinone-9 [chloroplast] + 0.00847227 prot_G00024 [chloroplast] + 0.00585607 prot_G00137 [chloroplast] + 0.00852701 prot_G00232 [chloroplast] + 0.0043989 prot_G00284 [chloroplast] + 0.00411388 prot_G00503 [chloroplast] + 0.00354605 prot_G00579 [chloroplast] + 0.0105973 prot_G00800 [chloroplast] + 0.00334461 prot_G00816 [chloroplast] + 0.00747528 prot_G01199 [chloroplast] + 0.0118793 prot_G01575 [chloroplast] + 0.0170967 prot_G01639 [chloroplast] + 0.0033811 prot_G01740 [chloroplast] + 0.014829 prot_G01779 [chloroplast] + 0.0144323 prot_P56761 [chloroplast] + 0.00342562 prot_P56779 [chloroplast] + 0.00150243 prot_P56781 [chloroplast] + 0.0025454 prot_P56782 [chloroplast] + 0.00239724 prot_P56790 [chloroplast] + 0.00163125 prot_P60129 [chloroplast] + 0.00139477 prot_P61839 [chloroplast] + 0.00161446 prot_P62095 [chloroplast] + 0.00152104 prot_P62100 [chloroplast] + 0.00138054 prot_P62109 [chloroplast] + 0.00172321 prot_P62113 [chloroplast] => O2, oxygen [chloroplast] + 4 H+, proton [thylakoidLumen] + 2 Plastoquinol-9 [chloroplast] | several | 1.10.3.9 | ATTanz_1_CG10110 and ATTanz_1_CG10430 and ATTanz_1_CG10930 and ATTanz_1_CG11160 and ATTanz_1_1G15490 and ATTanz_1_1G42390 and ATTanz_1_1G59910 and ATTanz_1_1G70640 and ATTanz_1_2G14190 and ATTanz_1_2G29960 and ATTanz_1_3G30260 and ATTanz_1_3G46540 and ATTanz_1_4G14150 and AtCg00070 and AtCg00080 and AtCg00220 and AtCg00270 and AtCg00300 and AtCg00550 and AtCg00560 and AtCg00570 and AtCg00580 and AtCg00690 and AtCg00700 | -

Subsystem: Lightreactions